Cofactor and Prosthetic Group Biosynthesis Pyrroloquinoline quinone biosynthesis in Pseudomonas putida KT2440
Subsystem of iJNP4SB_ME (SBGlab/PET2PHA), a genome-scale metabolic model of Pseudomonas putida KT2440. It holds 6 reactions and 4 genes.

1. Peptide pqqA ligase glutamate tyrosine ligase
   Peptide pqqA from Pseudomonas putida MWTKPAYTDLRIGFEVTMYFANR -> 2 H + peptide pqqA from pseudomonas cycled  (cytosol)
   Genes: PP_0380 and PP_0376

2. PqqF endopeptidase
   4 H2O + peptide pqqA from pseudomonas cycled -> 2 amino 4 5 2 amino 2 carboxylatoethyl 2 hydroxyphenylpentanedioate + tripeptide derivated from pqq biosynthesis  (cytosol)
   Genes: PP_0381

3. Pyrroloquinolone quinone biosynthesis 3pqq
   2 amino 4 5 2 amino 2 carboxylatoethyl 2 hydroxyphenylpentanedioate <-> 2 amino 4 3 2 amino 2 carboxylatoethyl 6 oxocyclohexa 1 4 dien 1 ylpentanedioate  (cytosol)

4. pyrroloquinoline quinone biosynthesis 2pqq
   2 amino 4 3 2 amino 2 carboxylatoethyl 6 oxocyclohexa 1 4 dien 1 ylpentanedioate <-> H2O + 6 2 amino 2 carboxylatoethyl 1 2 3 4 tetrahydroquinoline 2 4 dicarboxylate  (cytosol)

5. pyrroloquinoline quinone biosynthesis 1pqq
   6 2 amino 2 carboxylatoethyl 1 2 3 4 tetrahydroquinoline 2 4 dicarboxylate + O2 <-> 6 2 amino 2 carboxylatoethyl 7 hydroxy 8 oxo 1 2 3 4 7 8 hexahydroquinoline 2 4 dicarboxylate  (cytosol)

6. pyrroloquinoline quinone synthase
   3 O2 + 6 2 amino 2 carboxylatoethyl 7 hydroxy 8 oxo 1 2 3 4 7 8 hexahydroquinoline 2 4 dicarboxylate <-> 2 H2O + 2 Hydrogen_peroxide + Reduced pyrroloquinoline quinone  (cytosol)
   Genes: PP_0378